iJN1463_naringenin_mod (SBGlab/introduccion_a_FLYCOP): Phenylalanine, tyrosine and tryptophan biosynthesis
Organism: Pseudomonas putida KT2440
14 reactions and 15 genes.
The model file names no subsystems; reactions are grouped by the subsystem or pathway that their identifiers have in BiGG, VMH, KEGG or MetaCyc, so a group may be only a fragment of its pathway.

1. Anthranilate synthase 2, EC 4.1.3.27
   Chorismate + Ammonium => Anthranilate + H+ + H2O + Pyruvate  (cytosol)
   Genes: PP_0417 and PP_0420

2. Prephenate transaminase
   L-Glutamate + H+ + Prephenate <=> L-Arogenate + 2-Oxoglutarate  (cytosol)
   Genes: PP_3590 or PP_1972

3. L-Arogenate hydro-lyase, EC 4.2.1.51, 4.2.1.91
   L-Arogenate => CO2 + H2O + L-Phenylalanine  (cytosol)
   Genes: PP_1769

4. Phenylalanine racemase
   L-Phenylalanine <=> D-phenylalanine  (cytosol)

5. Phosphoribosylanthranilate isomerase (irreversible), EC 5.3.1.24
   N-(5-Phospho-D-ribosyl)anthranilate => 1-(2-Carboxyphenylamino)-1-deoxy-D-ribulose 5-phosphate  (cytosol)
   Genes: PP_1995

6. 3-phosphoshikimate 1-carboxyvinyltransferase, EC 2.5.1.19
   Phosphoenolpyruvate + Shikimate 5-phosphate <=> 5-O-(1-Carboxyvinyl)-3-phosphoshikimate + Phosphate  (cytosol)
   Genes: PP_1770

7. Quinate dehydrogenase  pyrroloquinoline quinone, EC 1.1.5.8, 1.1.99.25
   Pyrroloquinoline-quinone + Quinate => 3-Dehydroquinate + Reduced pyrroloquinoline-quinone  (cytosol)
   Genes: PP_3569

8. 3-dehydroquinate dehydratase, irreversible, EC 4.2.1.10
   3-Dehydroquinate <=> 3-Dehydroshikimate + H2O  (cytosol)
   Genes: PP_0560 or PP_3003 or PP_2407

9. Quinate dehydrogenase  NADP
   NADP+ + Quinate <=> 3-Dehydroquinate + H+ + NADPH  (cytosol)
   Genes: PP_2406 or PP_3002

10. 3-dehydroquinate dehydratase, irreversible, EC 4.2.1.10
   3-Dehydroquinate => 3-Dehydroshikimate + H2O  (cytosol)
   Genes: PP_0560 or PP_2407 or PP_3003

11. Tryptophan synthase (indoleglycerol phosphate), EC 4.2.1.20
   C'-(3-Indolyl)-glycerol 3-phosphate + L-Serine => Glyceraldehyde 3-phosphate + H2O + L-Tryptophan  (cytosol)
   Genes: PP_0082 and PP_0083

12. Phosphoribosylanthranilate isomerase (irreversible), EC 5.3.1.24
   N-(5-Phospho-D-ribosyl)anthranilate => 1-(2-Carboxyphenylamino)-1-deoxy-D-ribulose 5-phosphate  (cytosol)
   Genes: PP_1995

13. Tryptophan synthase (indoleglycerol phosphate), EC 4.2.1.20
   C'-(3-Indolyl)-glycerol 3-phosphate + L-Serine => Glyceraldehyde 3-phosphate + H2O + L-Tryptophan  (cytosol)
   Genes: PP_0082 and PP_0083

14. 3-phosphoshikimate 1-carboxyvinyltransferase, EC 2.5.1.19
   Phosphoenolpyruvate + Shikimate 5-phosphate => 5-O-(1-Carboxyvinyl)-3-phosphoshikimate + Phosphate  (cytosol)
   Genes: PP_1770

Genes: PP_0417, PP_0420, PP_1769, PP_0560, PP_3003, PP_2407, PP_3590, PP_1972, PP_1995, PP_1770, PP_3569, PP_2406, PP_3002, PP_0082, PP_0083